Pathway: Pantothenate and CoA biosynthesis - Rickettsia prowazekii Rp22
KEGG pathway rpq00770
Organism: Rickettsia prowazekii Rp22 (Prokaryotes > Bacteria > Alphaproteobacteria > Rickettsia)
Derived from the reference map by orthology, which does not show that the pathway is active here.
Class: Metabolism > Metabolism of cofactors and vitamins

Reactions:
* L-Valine <=> 3-Methyl-2-oxobutanoic acid. L-Valine + 2-Oxoglutarate <=> 3-Methyl-2-oxobutanoic acid + L-Glutamate (R01214, EC 2.6.1.42). Catalysed by branched-chain amino acid aminotransferase: ilvE (rpr22_CDS418).
* Dephospho-CoA => CoA. ATP + Dephospho-CoA <=> ADP + CoA (R00130, EC 2.7.1.24). Catalysed by dephospho-CoA kinase: coaE (rpr22_CDS712).
* CoA + Apo-[acyl-carrier protein] => Acyl-carrier protein + Adenosine 3',5'-bisphosphate. CoA + Apo-[acyl-carrier protein] <=> Adenosine 3',5'-bisphosphate + Acyl-carrier protein (R01625, EC 2.7.8.7). Catalysed by holo-[acyl-carrier protein] synthase: acpS (rpr22_CDS555).

Compounds on the reference map, across all species:
CoA; Pyruvate; L-Aspartate; Adenosine 3',5'-bisphosphate; L-Cysteine; beta-Alanine; Uracil; 3-Methyl-2-oxobutanoic acid; L-Valine; Acyl-carrier protein; 5,6-Dihydrouracil; (R)-Pantoate; Spermine; Pantetheine; Pantothenate; Dephospho-CoA; 2-Dehydropantoate; (R)-4-Dehydropantoate; (R)-3,3-Dimethylmalate; Pantetheine 4'-phosphate; 3-Ureidopropionate; D-4'-Phosphopantothenate; Apo-[acyl-carrier protein]; N-((R)-Pantothenoyl)-L-cysteine; (R)-2,3-Dihydroxy-3-methylbutanoate; (R)-4'-Phosphopantothenoyl-L-cysteine; 3-Aminopropanal; Pantothenol; (S)-2-Acetolactate; (R)-4-Phosphopantoate

Related pathways:
* Glycolysis / Gluconeogenesis; Pyrimidine metabolism; Alanine, aspartate and glutamate metabolism; Cysteine and methionine metabolism; Propanoate metabolism
